A KEGG organism pathway
Organism: Aminobacter sp. NyZ550 (Prokaryotes > Bacteria > Alphaproteobacteria > Aminobacter)
Derived from the reference map by orthology, which does not show that the pathway is active here.
Only part of this genome's gene assignments is listed here.

[Reaction sequence 1 (genes listed for only part of it)]
1) L-Glutamate => N-Acetyl-L-glutamate. Reaction R00259.
2) N-Acetyl-L-glutamate => N-Acetyl-L-glutamate 5-phosphate. ATP + N-Acetyl-L-glutamate <=> ADP + N-Acetyl-L-glutamate 5-phosphate (R02649, EC 2.7.2.8). Catalysed by acetylglutamate kinase: argB (N7E70_026965).
3) N-Acetyl-L-glutamate 5-phosphate => N-Acetyl-L-glutamate 5-semialdehyde. N-Acetyl-L-glutamate 5-semialdehyde + Orthophosphate + NADP+ <=> N-Acetyl-L-glutamate 5-phosphate + NADPH + H+ (R03443, EC 1.2.1.38). Catalysed by N-acetyl-gamma-glutamyl-phosphate reductase: argC (N7E70_019860).
4) N-Acetyl-L-glutamate 5-semialdehyde => N-Acetylornithine. N-Acetylornithine + 2-Oxoglutarate <=> N-Acetyl-L-glutamate 5-semialdehyde + L-Glutamate (R02283, EC 2.6.1.11). Catalysed by acetylornithine/N-succinyldiaminopimelate aminotransferase: N7E70_026290.
5) N-Acetylornithine => L-Ornithine. Reaction R00669 or R02282.

[Reaction sequence 2 (genes listed for only part of it)]
1) Ammonia => L-Glutamine. ATP + L-Glutamate + Ammonia <=> ADP + Orthophosphate + L-Glutamine (R00253, EC 6.3.1.2). Catalysed by glutamine synthetase: N7E70_025755.
2) L-Glutamine => Carbamoyl phosphate. 2 ATP + L-Glutamine + HCO3- + H2O <=> 2 ADP + Orthophosphate + L-Glutamate + Carbamoyl phosphate (R00575, EC 6.3.5.5). Catalysed by carbamoyl-phosphate synthase large subunit: carB (N7E70_012125); carbamoyl-phosphate synthase small subunit: carA (N7E70_012215).
3) Carbamoyl phosphate => L-Citrulline. Carbamoyl phosphate + L-Ornithine <=> Orthophosphate + L-Citrulline (R01398, EC 2.1.3.3). Catalysed by ornithine carbamoyltransferase: argF (N7E70_015235), argF (N7E70_026285).
4) L-Citrulline => N-(L-Arginino)succinate. Reaction R01954.
5) N-(L-Arginino)succinate => L-Arginine. N-(L-Arginino)succinate <=> Fumarate + L-Arginine (R01086, EC 4.3.2.1). Catalysed by argininosuccinate lyase: argH (N7E70_008160), argH (N7E70_029395).
6) L-Arginine => CO2 + Ammonia. Reaction R13308.

[Further reactions]
* L-Arginine => L-Ornithine + Urea. L-Arginine + H2O <=> L-Ornithine + Urea (R00551, EC 3.5.3.1). Catalysed by arginase: rocF (N7E70_004240).
* L-Arginine <=> L-Citrulline. L-Arginine + H2O <=> L-Citrulline + Ammonia (R00552, EC 3.5.3.6). Catalysed by arginine deiminase: N7E70_020200.
* L-Glutamine => Ammonia. L-Glutamine + H2O <=> L-Glutamate + Ammonia (R00256, EC 3.5.1.2, 6.3.5.5). Catalysed by carbamoyl-phosphate synthase large subunit: carB; carbamoyl-phosphate synthase small subunit: carA; phosphoribosylformylglycinamidine synthase subunit PurQ / glutaminase: purQ (N7E70_019310).
* Urea => Ammonia + HCO3-. Urea + 2 H2O <=> HCO3- + 2 Ammonia (R13420, EC 3.5.1.5). Catalysed by urease subunit alpha: ureC (N7E70_001895), ureC (N7E70_023770), ureC (N7E70_027380); urease subunit gamma/beta: N7E70_027385.
* 2-Oxoglutarate => L-Glutamate. L-Aspartate + 2-Oxoglutarate <=> Oxaloacetate + L-Glutamate (R00355, EC 2.6.1.1). Catalysed by aspartate aminotransferase: N7E70_012070.

Name of this pathway: Arginine biosynthesis - Aminobacter sp. NyZ550
KEGG pathway amio00220
Class: Metabolism > Amino acid metabolism

[Modules complete in this genome]
* Ornithine biosynthesis, glutamate => ornithine (M00028)
